AcholeplasmataceaeBacterium.mdl (vicru93/Community-scale-metabolic-modelling-in-AD): Glycolysis / Gluconeogenesis
Organism: an organism or community that the file does not name
19 reactions and 40 genes.
The model file names no subsystems; reactions are grouped by the subsystem or pathway that their identifiers have in BiGG, VMH, KEGG or MetaCyc, so a group may be only a fragment of its pathway.

- ATP + Oxaloacetate => ADP + CO2 + Phosphoenolpyruvate in the cytosol. ATP:oxaloacetate carboxy-lyase (transphosphorylating;phosphoenolpyruvate-forming) (EC 4.1.1.49), encoded by REF_Acholeplasmataceae_bacterium_RAST.CDS.622_mRNA and REF_Acholeplasmataceae_bacterium_RAST.CDS.622.
- ADP + Phosphoenolpyruvate + H+ => ATP + Pyruvate in the cytosol. ATP:pyruvate 2-O-phosphotransferase (EC 2.7.1.40), encoded by REF_Acholeplasmataceae_bacterium_RAST.CDS.272 and REF_Acholeplasmataceae_bacterium_RAST.CDS.272_mRNA.
- NAD + L-Lactate <=> NADH + Pyruvate + H+ in the cytosol. (S)-Lactate:NAD+ oxidoreductase (EC 1.1.1.27), encoded by REF_Acholeplasmataceae_bacterium_RAST.CDS.1310_mRNA and REF_Acholeplasmataceae_bacterium_RAST.CDS.1310.
- Pyruvate + TPP + H+ => CO2 + 2-Hydroxyethyl-ThPP in the cytosol. pyruvate:thiamin diphosphate acetaldehydetransferase (decarboxylating) (EC 4.1.1.1, 1.2.4.1, 2.2.1.6), encoded by REF_Acholeplasmataceae_bacterium_RAST.CDS.1712_mRNA and REF_Acholeplasmataceae_bacterium_RAST.CDS.1713_mRNA and REF_Acholeplasmataceae_bacterium_RAST.CDS.1712 and REF_Acholeplasmataceae_bacterium_RAST.CDS.1713.
- Lipoamide + 2-Hydroxyethyl-ThPP => TPP + S-Acetyldihydrolipoamide in the cytosol. 2-(alpha-Hydroxyethyl)thiamine diphosphate:lipoamide (EC 1.2.4.1), encoded by REF_Acholeplasmataceae_bacterium_RAST.CDS.1712_mRNA and REF_Acholeplasmataceae_bacterium_RAST.CDS.1713_mRNA and REF_Acholeplasmataceae_bacterium_RAST.CDS.1712 and REF_Acholeplasmataceae_bacterium_RAST.CDS.1713.
- CoA + S-Acetyldihydrolipoamide => Acetyl-CoA + Dihydrolipoamide in the cytosol. acetyl-CoA:enzyme N6-(dihydrolipoyl)lysine S-acetyltransferase (EC 2.3.1.12), encoded by REF_Acholeplasmataceae_bacterium_RAST.CDS.1714 and REF_Acholeplasmataceae_bacterium_RAST.CDS.1714_mRNA.
- CoA + Pyruvate + 2 Oxidizedferredoxin => CO2 + Acetyl-CoA + H+ + 2 Reducedferredoxin in the cytosol. pyruvate:ferredoxin 2-oxidoreductase (CoA-acetylating) (EC 1.2.7.1, 1.2.7.-), encoded by REF_Acholeplasmataceae_bacterium_RAST.CDS.104 or REF_Acholeplasmataceae_bacterium_RAST.CDS.103 or REF_Acholeplasmataceae_bacterium_RAST.CDS.102.
- 2-Phospho-D-glycerate <=> H2O + Phosphoenolpyruvate in the cytosol. 2-phospho-D-glycerate hydro-lyase (phosphoenolpyruvate-forming) (EC 4.2.1.11), encoded by REF_Acholeplasmataceae_bacterium_RAST.CDS.1028 and REF_Acholeplasmataceae_bacterium_RAST.CDS.1028_mRNA.
- NAD + Phosphate + Glyceraldehyde3-phosphate <=> NADH + H+ + 1,3-Bisphospho-D-glycerate in the cytosol. D-Glyceraldehyde-3-phosphate:NAD+ oxidoreductase(phosphorylating) (EC 1.2.1.12, 1.2.1.59), encoded by REF_Acholeplasmataceae_bacterium_RAST.CDS.211 and REF_Acholeplasmataceae_bacterium_RAST.CDS.211_mRNA.
- ATP + 3-Phosphoglycerate <=> ADP + 1,3-Bisphospho-D-glycerate in the cytosol. ATP:3-phospho-D-glycerate 1-phosphotransferase (EC 2.7.2.3), encoded by REF_Acholeplasmataceae_bacterium_RAST.CDS.184 and REF_Acholeplasmataceae_bacterium_RAST.CDS.184_mRNA.
- Glyceraldehyde3-phosphate <=> Glycerone-phosphate in the cytosol. D-glyceraldehyde-3-phosphate aldose-ketose-isomerase (EC 5.3.1.1), encoded by REF_Acholeplasmataceae_bacterium_RAST.CDS.187 and REF_Acholeplasmataceae_bacterium_RAST.CDS.187_mRNA.
- ADPglucose + glycogen(n-1) <=> ADP + Glycogen in the cytosol. glycogen synthase (ADPGlc) (EC 2.4.1.21), encoded by REF_Acholeplasmataceae_bacterium_RAST.CDS.560_mRNA and REF_Acholeplasmataceae_bacterium_RAST.CDS.560 and REF_Acholeplasmataceae_bacterium_RAST.CDS.835_mRNA and REF_Acholeplasmataceae_bacterium_RAST.CDS.835.
- 2-Phospho-D-glycerate <=> 3-Phosphoglycerate in the cytosol. 2-Phospho-D-glycerate 2,3-phosphomutase (EC 5.4.2.12, 5.4.2.1, 5.4.2.11), encoded by (REF_Acholeplasmataceae_bacterium_RAST.CDS.854 and REF_Acholeplasmataceae_bacterium_RAST.CDS.854_mRNA) or REF_Acholeplasmataceae_bacterium_RAST.CDS.854 or (REF_Acholeplasmataceae_bacterium_RAST.CDS.1032 and REF_Acholeplasmataceae_bacterium_RAST.CDS.1032_mRNA).
- NAD + Ethanol <=> NADH + H+ + Acetaldehyde in the cytosol. Ethanol:NAD+ oxidoreductase (EC 1.1.1.1, 1.1.1.71), encoded by REF_Acholeplasmataceae_bacterium_RAST.CDS.1671.
- H2O + NAD + Acetaldehyde => NADH + Acetate + 2 H+ in the cytosol. Acetaldehyde:NAD+ oxidoreductase (EC 1.2.1.3, 1.2.1.5), encoded by REF_Acholeplasmataceae_bacterium_RAST.CDS.117 and REF_Acholeplasmataceae_bacterium_RAST.CDS.117_mRNA.
- D-glucose-6-phosphate => Glucose-1-phosphate in the cytosol. alpha-D-Glucose 1-phosphate 1,6-phosphomutase (EC 5.4.2.2, 5.4.2.5), encoded by REF_Acholeplasmataceae_bacterium_RAST.CDS.656_mRNA and REF_Acholeplasmataceae_bacterium_RAST.CDS.656.
- D-glucose-6-phosphate <=> D-fructose-6-phosphate in the cytosol. D-glucose-6-phosphate aldose-ketose-isomerase (EC 5.3.1.9), encoded by REF_Acholeplasmataceae_bacterium_RAST.CDS.1495 and REF_Acholeplasmataceae_bacterium_RAST.CDS.1495_mRNA.
- ATP + ALPHA-D-GLUCOSE <=> ADP + H+ + 6-O-phosphonato-alpha-D-glucopyranose in the cytosol. ATP:alpha-D-glucose 6-phosphotransferase (EC 2.7.1.1, 2.7.1.2), encoded by REF_Acholeplasmataceae_bacterium_RAST.CDS.1638_mRNA and REF_Acholeplasmataceae_bacterium_RAST.CDS.1638.
- 6-O-phosphonato-alpha-D-glucopyranose => Glucose-1-phosphate in the cytosol. phosphoglucose mutase (EC 5.4.2.2), encoded by REF_Acholeplasmataceae_bacterium_RAST.CDS.656_mRNA and REF_Acholeplasmataceae_bacterium_RAST.CDS.656.

Genes: REF_Acholeplasmataceae_bacterium_RAST.CDS.622_mRNA, REF_Acholeplasmataceae_bacterium_RAST.CDS.622, REF_Acholeplasmataceae_bacterium_RAST.CDS.1712_mRNA, REF_Acholeplasmataceae_bacterium_RAST.CDS.1713_mRNA, REF_Acholeplasmataceae_bacterium_RAST.CDS.1712, REF_Acholeplasmataceae_bacterium_RAST.CDS.1713, REF_Acholeplasmataceae_bacterium_RAST.CDS.272, REF_Acholeplasmataceae_bacterium_RAST.CDS.272_mRNA, REF_Acholeplasmataceae_bacterium_RAST.CDS.211, REF_Acholeplasmataceae_bacterium_RAST.CDS.211_mRNA, REF_Acholeplasmataceae_bacterium_RAST.CDS.117, REF_Acholeplasmataceae_bacterium_RAST.CDS.117_mRNA, REF_Acholeplasmataceae_bacterium_RAST.CDS.1310_mRNA, REF_Acholeplasmataceae_bacterium_RAST.CDS.1310, REF_Acholeplasmataceae_bacterium_RAST.CDS.187, REF_Acholeplasmataceae_bacterium_RAST.CDS.187_mRNA, REF_Acholeplasmataceae_bacterium_RAST.CDS.560_mRNA, REF_Acholeplasmataceae_bacterium_RAST.CDS.560, REF_Acholeplasmataceae_bacterium_RAST.CDS.835_mRNA, REF_Acholeplasmataceae_bacterium_RAST.CDS.835, REF_Acholeplasmataceae_bacterium_RAST.CDS.1714, REF_Acholeplasmataceae_bacterium_RAST.CDS.1714_mRNA, REF_Acholeplasmataceae_bacterium_RAST.CDS.184, REF_Acholeplasmataceae_bacterium_RAST.CDS.184_mRNA, REF_Acholeplasmataceae_bacterium_RAST.CDS.854, REF_Acholeplasmataceae_bacterium_RAST.CDS.854_mRNA, REF_Acholeplasmataceae_bacterium_RAST.CDS.1032, REF_Acholeplasmataceae_bacterium_RAST.CDS.1032_mRNA, REF_Acholeplasmataceae_bacterium_RAST.CDS.1671, REF_Acholeplasmataceae_bacterium_RAST.CDS.1028, REF_Acholeplasmataceae_bacterium_RAST.CDS.1028_mRNA, REF_Acholeplasmataceae_bacterium_RAST.CDS.656_mRNA, REF_Acholeplasmataceae_bacterium_RAST.CDS.656, REF_Acholeplasmataceae_bacterium_RAST.CDS.1495, REF_Acholeplasmataceae_bacterium_RAST.CDS.1495_mRNA, REF_Acholeplasmataceae_bacterium_RAST.CDS.104, REF_Acholeplasmataceae_bacterium_RAST.CDS.103, REF_Acholeplasmataceae_bacterium_RAST.CDS.102, REF_Acholeplasmataceae_bacterium_RAST.CDS.1638_mRNA, REF_Acholeplasmataceae_bacterium_RAST.CDS.1638